One subsystem of Path2Models BMID000000142129, a genome-scale metabolic model of Streptococcus suis ST1: 2 reactions and 1 gene.
The model assigns no subsystems; reactions are grouped by the KEGG pathway of their KEGG reaction, so a group may be only a fragment of its pathway. Arrows are two-way because the pipeline did not curate directions.

1. Glutathione: 15-HPETE oxidoreductase, EC 1.11.1.9
   15(S)-HPETE(1-) + 2 glutathione ⇌ glutathione disulfide(2-) + H2O + 15(S)-HETE(1-)  (intracellular)
   Genes: SSUST1_1164
   KEGG R07035

2. Glutathione: 5-HPETE oxidoreductase, EC 1.11.1.9
   2 glutathione + 5(S)-HPTE ⇌ glutathione disulfide(2-) + H2O + 5-hydroxy-6E,8Z,11Z,14Z-icosatetraenoate  (intracellular)
   Genes: SSUST1_1164
   KEGG R07034

Subsystem: Arachidonic acid metabolism